Arginine and proline metabolism in an organism or community that the file does not name
Subsystem of workspaceFinalTests12thSep (franciscozorrilla/Chalmers-iGEM2018), a genome-scale metabolic model of an organism or community that the file does not name. It holds 51 reactions.

reaction | equation | compartment | EC | gene rule | PMID
HMR_3816 | arginine + H2O => ornithine + urea | system | 3.5.3.1 | - | -
HMR_3807 | AKG + ornithine <=> glutamate + L-glutamate 5-semialdehyde | system | 2.6.1.13 | - | -
HMR_3895 | ATP + glutamate => ADP + glutamyl-5-phosphate | system | 2.7.2.11 | - | -
HMR_3897 | glutamyl-5-phosphate + H+ + NADPH => L-glutamate 5-semialdehyde + NADP+ + Pi | system | 1.2.1.41 | - | -
HMR_3806 | H2O + L-glutamate 5-semialdehyde + NAD+ => glutamate + H+ + NADH | system | 1.2.1.88 | - | -
HMR_3819 | 1-pyrroline-5-carboxylate + H2O <=> L-glutamate 5-semialdehyde | system | 1.2.1.88 | - | -
HMR_3809 | citrulline + Pi <=> carbamoyl-phosphate + ornithine | system | 2.1.3.3 | - | -
HMR_4212 | ornithine => CO2 + putrescine | system | 4.1.1.17 | - | -
HMR_4075 | putrescine + S-adenosylmethioninamine => 5-methylthioadenosine + H+ + spermidine | system | 2.5.1.16 | - | -
HMR_5384 | 5-methylthioadenosine + Pi => adenine + methylthioribose-1p | system | 2.4.2.28 | - | -
HMR_4077 | S-adenosylmethioninamine + spermidine => 5-methylthioadenosine + H+ + spermine | system | 2.5.1.22 | - | -
HMR_6929 | CoA + N1-acetylspermine <=> acetyl-CoA + spermine | system | 2.3.1.57 | - | -
HMR_6938 | CoA + N1-acetylspermidine <=> acetyl-CoA + spermidine | system | 2.3.1.57 | - | -
HMR_6956 | CoA + N1,N12-diacetylspermine <=> acetyl-CoA + N1-acetylspermine | system | - | - | -
HMR_8603 | acetyl-CoA + putrescine => CoA + N-acetylputrescine | system | 2.3.1.57 | - | -
HMR_8604 | H2O + N-acetylputrescine + O2 => H2O2 + N4-acetylaminobutanal + NH3 | system | 1.4.3.4 | - | -
HMR_8605 | H2O + N4-acetylaminobutanal + NAD+ => 4-acetamidobutanoate + H+ + NADH | system | 1.2.1.3 | - | -
HMR_6958 | H2O + N1-acetylspermine + O2 => acetamidopropanal + H2O2 + spermidine | system | 1.5.3.13, 1.5.3.16 | - | -
HMR_6941 | H2O + O2 + spermidine => H2O2 + NH3 + spermidine monoaldehyde 1 | system | 1.4.3.21, 1.4.3.22, 1.4.3.6 | - | -
HMR_6947 | H2O + O2 + spermidine monoaldehyde 1 => H2O2 + NH3 + spermidine dialdehyde | system | 1.4.3.21, 1.4.3.22, 1.4.3.6 | - | -
HMR_6944 | H2O + O2 + spermidine => H2O2 + NH3 + spermidine monoaldehyde 2 | system | 1.4.3.21, 1.4.3.22, 1.4.3.6 | - | -
HMR_6950 | H2O + O2 + spermidine monoaldehyde 2 => H2O2 + NH3 + spermidine dialdehyde | system | 1.4.3.21, 1.4.3.22, 1.4.3.6 | - | -
HMR_6931 | H2O + O2 + spermine => H2O2 + NH3 + spermine monoaldehyde | system | 1.4.3.21, 1.4.3.22, 1.4.3.6 | - | -
HMR_6934 | H2O + O2 + spermine monoaldehyde => H2O2 + NH3 + spermine dialdehyde | system | 1.4.3.21, 1.4.3.22, 1.4.3.6 | - | -
HMR_4423 | H2O + O2 + putrescine => 4-aminobutanal + H2O2 + NH3 | system | 1.4.3.10, 1.4.3.22, 1.4.3.6 | - | -
HMR_3956 | CO2 + H2O => H+ + HCO3- | system | 4.2.1.1 | - | -
HMR_4073 | H+ + SAM => CO2 + S-adenosylmethioninamine | system | 4.1.1.50 | - | -
HMR_4190 | arginine + H+ + NADPH + O2 <=> H2O + N-(omega)-hydroxyarginine + NADP+ | system | 1.14.13.39, 1.14.13.165 | - | -
HMR_3993 | H+ + 2 N-(omega)-hydroxyarginine + NADPH + 2 O2 => 2 citrulline + 2 H2O + NADP+ + 2 NO | system | 1.14.13.39 | - | -
HMR_4191 | arginine => agmatine + CO2 | system | 4.1.1.19 | - | -
HMR_4424 | agmatine + H2O => putrescine + urea | system | 3.5.3.11 | - | -
HMR_6963 | H2O + N1,N12-diacetylspermine + O2 => acetamidopropanal + H2O2 + N1-acetylspermidine | system | 1.5.3.13, 1.5.3.16 | - | -
HMR_6961 | H2O + N1-acetylspermidine + O2 => acetamidopropanal + H2O2 + putrescine | system | 1.5.3.13, 1.5.3.16 | - | -
HMR_8427 | ADP + creatine-phosphate + 2 H+ <=> ATP + creatine | system | 2.7.3.2 | - | -
HMR_4583 | creatine + SAH <=> guanidinoacetate + SAM | system | 2.1.1.2 | - | -
HMR_8608 | D-proline + O2 => 1-pyrroline-2-carboxylate + H2O2 | system | 1.4.3.3 | - | -
HMR_3833 | 1-pyrroline-5-carboxylate + H+ + NADPH => NADP+ + proline | system | 1.5.1.2 | - | -
HMR_3838 | 1-pyrroline-5-carboxylate + ubiquinol <=> proline + ubiquinone | system | 1.5.99.8 | - | -
HMR_4776 | AKG + O2 + proline => CO2 + succinate + trans-4-hydroxy-L-proline | system | 1.14.11.2 | - | -
HMR_4778 | NAD+ + trans-4-hydroxy-L-proline => H+ + L-1-pyrroline-3-hydroxy-5-carboxylate + NADH | system | 1.5.1.2 | - | -
HMR_4780 | NADP+ + trans-4-hydroxy-L-proline <=> H+ + L-1-pyrroline-3-hydroxy-5-carboxylate + NADPH | system | 1.5.1.2 | - | -
HMR_4784 | 2 H2O + L-1-pyrroline-3-hydroxy-5-carboxylate + NAD+ => H+ + L-erythro-4-hydroxyglutamate + NADH | system | 1.2.1.88 | - | -
HMR_4786 | AKG + L-erythro-4-hydroxyglutamate => 4-hydroxy-2-oxoglutarate + glutamate | system | 2.6.1.1, 2.6.1.23 | - | -
HMR_8098 | L-erythro-4-hydroxyglutamate + OAA => 4-hydroxy-2-oxoglutarate + aspartate | system | 2.6.1.21 | - | -
HMR_8096 | H2O + L-1-pyrroline-3-hydroxy-5-carboxylate <=> L-4-hydroxyglutamate semialdehyde | system | 1.2.1.88 | - | -
HMR_8097 | H2O + L-4-hydroxyglutamate semialdehyde + NAD+ => H+ + L-erythro-4-hydroxyglutamate + NADH | system | 1.2.1.88 | - | -
HMR_4783: HMR 4783 | 2 H+ + O2 + trans-4-hydroxy-L-proline => 2 H2O + L-1-pyrroline-3-hydroxy-5-carboxylate | system | 1.5.99.- | - | -
HMR_8611 | FAD + proline => 1-pyrroline-5-carboxylate + FADH2 | system | 1.5.99.8 | - | -
HMR_3835 | 1-pyrroline-5-carboxylate + H+ + NADH => NAD+ + proline | system | 1.5.1.2 | - | -
HMR_4606 | 4-aminobutyrate + ATP + histidine => AMP + homocarnosine + PPi | system | 6.3.2.11 | - | -
HMR_4607 | H2O + homocarnosine => 4-aminobutyrate + histidine | system | 3.4.13.18, 3.4.13.20 | - | -